Purine metabolism in [Clostridium] sp. CAG:590 (metagenomic species pangenome msp_0499)
Subsystem of Gut microbiome atlas model msp_0499, a genome-scale metabolic model of [Clostridium] sp. CAG:590 (metagenomic species pangenome msp_0499). It holds 60 reactions.
The model file names no subsystems; reactions are grouped by the subsystem or pathway that their identifiers have in BiGG, VMH, KEGG or MetaCyc, so a group may be only a fragment of its pathway.

1. ATP phosphohydrolase (protein-secreting), EC 3.6.1.3, 3.6.1.5, 3.6.1.8, 3.6.1.15, 3.6.3.1, 3.6.3.2, 3.6.3.3, 3.6.3.4, 3.6.3.5, 3.6.3.6, 3.6.3.7, 3.6.3.8, 3.6.3.9, 3.6.3.10, 3.6.3.11, 3.6.3.12, 3.6.3.14, 3.6.3.15, 3.6.3.16, 3.6.3.17, 3.6.3.18, 3.6.3.19, 3.6.3.20, 3.6.3.21, 3.6.3.22, 3.6.3.23, 3.6.3.24, 3.6.3.25, 3.6.3.26, 3.6.3.27, 3.6.3.28, 3.6.3.29, 3.6.3.30, 3.6.3.31, 3.6.3.32, 3.6.3.33, 3.6.3.34, 3.6.3.35, 3.6.3.36, 3.6.3.37, 3.6.3.38, 3.6.3.39, 3.6.3.40, 3.6.3.41, 3.6.3.42, 3.6.3.43, 3.6.3.44, 3.6.3.46, 3.6.3.47, 3.6.3.48, 3.6.3.49, 3.6.3.50, 3.6.3.51, 3.6.3.52, 3.6.3.53, 3.6.4.1, 3.6.4.2, 3.6.4.3, 3.6.4.4, 3.6.4.5, 3.6.4.6, 3.6.4.7, 3.6.4.8, 3.6.4.9, 3.6.4.10, 3.6.4.11, 3.6.1.-
   H2O + ATP => ADP + Phosphate + H+  (cytosol)

2. ATP pyrophosphate-lyase (cyclizing), EC 4.6.1.1
   ATP => PPi + cAMP  (cytosol)

3. ATP:AMP phosphotransferase, EC 2.7.4.3
   ATP + AMP <=> 2 ADP  (cytosol)

4. AMP phosphoribohydrolase, EC 3.2.2.4
   H2O + AMP <=> ribose-5-phosphate + Adenine  (cytosol)

5. AMP:pyrophosphate phosphoribosyltransferase, EC 2.4.2.7, 2.4.2.8
   PRPP + Adenine => PPi + AMP  (cytosol)

6. Adenosine:orthophosphate ribosyltransferase, EC 2.4.2.1
   Phosphate + H+ + Adenosine <=> Adenine + Ribose 1-phosphate  (cytosol)

7. Deoxyadenosine:orthophosphate ribosyltransferase, EC 2.4.2.1, 2.4.2.4
   Phosphate + H+ + Deoxyadenosine <=> Adenine + deoxyribose-1-phosphate  (cytosol)

8. Deoxyguanosine:orthophosphate ribosyltransferase, EC 2.4.2.1, 2.4.2.4
   Phosphate + H+ + Deoxyguanosine <=> Guanine + deoxyribose-1-phosphate  (cytosol)

9. GMP:pyrophosphate phosphoribosyltransferase, EC 2.4.2.7, 2.4.2.8, 2.4.2.22
   PRPP + Guanine => PPi + GMP  (cytosol)

10. ATP:(d)GMP phosphotransferase, EC 2.7.4.8
   ATP + GMP <=> ADP + GDP  (cytosol)

11. Guanosine 5'-monophosphate phosphohydrolase, EC 3.1.3.5, 3.1.3.5
   H2O + GMP => Phosphate + H+ + Guanosine  (cytosol)

12. guanosine:orthophosphate ribosyltransferase, EC 2.4.2.1, 2.4.2.15
   Phosphate + H+ + Guanosine <=> Guanine + Ribose 1-phosphate  (cytosol)

13. inosine:orthophosphate ribosyltransferase, EC 2.4.2.1, 2.4.2.15
   Phosphate + H+ + Inosine <=> HYXN + Ribose 1-phosphate  (cytosol)

14. IMP:pyrophosphate phosphoribosyltransferase, EC 2.4.2.8
   PRPP + HYXN => PPi + IMP  (cytosol)

15. Inosine 5'-monophosphate phosphohydrolase, EC 3.1.3.5, 3.1.3.5
   H2O + IMP => Phosphate + H+ + Inosine  (cytosol)

16. IMP 1,2-hydrolase (decyclizing), EC 3.5.4.10
   H2O + IMP <=> FAICAR  (cytosol)

17. IMP:NAD+ oxidoreductase, EC 1.1.1.205
   H2O + NAD + IMP <=> NADH + H+ + XMP  (cytosol)

18. Xanthosine-5'-phosphate:ammonia ligase (AMP-forming), EC 6.3.4.1, 6.3.5.2
   ATP + NH3 + XMP <=> PPi + AMP + H+ + GMP  (cytosol)

19. Xanthosine-5'-phosphate:L-glutamine amido-ligase (AMP-forming), EC 6.3.5.2
   H2O + ATP + L-Glutamine + XMP => PPi + AMP + L-Glutamate + H+ + GMP  (cytosol)

20. Xanthosine 5'-phosphate phosphohydrolase, EC 3.1.3.5, 3.1.3.5
   H2O + XMP => Phosphate + H+ + Xanthosine  (cytosol)

21. Xanthosine:orthophosphate ribosyltransferase, EC 2.4.2.1
   Phosphate + H+ + Xanthosine <=> XAN + Ribose 1-phosphate  (cytosol)

22. XMP:pyrophosphate phosphoribosyltransferase, EC 2.4.2.22, 2.4.2.8
   PRPP + XAN => PPi + XMP  (cytosol)

23. IMP:L-aspartate ligase (GDP-forming), EC 6.3.4.4
   GTP + L-Aspartate + IMP <=> Phosphate + GDP + 2 H+ + Adenylosuccinate  (cytosol)

24. N6-(1,2-Dicarboxyethyl)AMP AMP-lyase, EC 4.3.2.2
   Adenylosuccinate <=> AMP + Fumarate  (cytosol)

25. 1-(5'-Phosphoribosyl)-5-amino-4-(N-succinocarboxamide)-imidazole, EC 4.3.2.2
   SAICAR <=> Fumarate + AICAR  (cytosol)

26. 10-Formyltetrahydrofolate:5'-phosphoribosyl-5-amino-4-, EC 2.1.2.3
   10-Formyltetrahydrofolate + AICAR => Tetrahydrofolate + FAICAR  (cytosol)

27. Deoxyinosine:orthophosphate ribosyltransferase, EC 2.4.2.1, 2.4.2.4
   Phosphate + H+ + Deoxyinosine <=> HYXN + deoxyribose-1-phosphate  (cytosol)

28. Adenosine 5'-monophosphate phosphohydrolase, EC 3.1.3.5, 3.1.3.5
   H2O + AMP => Phosphate + H+ + Adenosine  (cytosol)

29. P1,P4-Bis(5'-adenosyl) tetraphosphate nucleotidohydrolase, EC 3.6.1.17
   H2O + AppppA => ATP + AMP  (cytosol)

30. Guanosine 5'-triphosphate pyrophosphohydrolase, EC 3.6.1.8, 3.6.1.19
   H2O + GTP => PPi + GMP  (cytosol)

31. ATP:GTP 3'-pyrophosphotransferase, EC 2.7.6.5
   ATP + GTP => AMP + Guanosine 5'-triphosphate,3'-diphosphate  (cytosol)

32. Guanosine 3'-diphosphate 5'-triphosphate 5'-phosphohydrolase, EC 3.6.1.11, 3.6.1.40
   H2O + Guanosine 5'-triphosphate,3'-diphosphate => Phosphate + H+ + Guanosine 3',5'-bis(diphosphate)  (cytosol)

33. GTP:pyruvate O2-phosphotransferase, EC 2.7.1.40
   GDP + Phosphoenolpyruvate => Pyruvate + GTP  (cytosol)

34. GTP pyrophosphate-lyase (cyclizing), EC 4.6.1.1, 4.6.1.2
   GTP => PPi + cGMP  (cytosol)

35. ATP:sulfate adenylyltransferase, EC 2.7.7.4
   ATP + Sulfate + H+ => PPi + APS  (cytosol)

36. ATP:adenylylsulfate 3'-phosphotransferase, EC 2.7.1.25
   ATP + APS => ADP + 3-phosphoadenylylsulfate  (cytosol)

37. Inosine 5'-triphosphate pyrophosphohydrolase, EC 3.6.1.8, 3.6.1.19
   H2O + ITP => PPi + IMP  (cytosol)

38. ADPribose ribophosphohydrolase, EC 3.6.1.13
   H2O + ADPribose => AMP + ribose-5-phosphate  (cytosol)

39. 5-Phosphoribosylamine:pyrophosphate phosphoribosyltransferase, EC 2.4.2.14
   H2O + L-Glutamine + PRPP => PPi + L-Glutamate + 5-Phosphoribosylamine  (cytosol)

40. 5-Phospho-D-ribosylamine:glycine ligase (ADP-forming), EC 6.3.4.13
   ATP + Glycine + 5-Phosphoribosylamine => ADP + Phosphate + H+ + GAR  (cytosol)

41. 10-Formyltetrahydrofolate:5'-phosphoribosylglycinamide, EC 2.1.2.2
   10-Formyltetrahydrofolate + GAR => H+ + Tetrahydrofolate + N-Formyl-GAR  (cytosol)

42. 5'-Phosphoribosylformylglycinamide:L-glutamine amido-ligase, EC 6.3.5.3
   H2O + ATP + L-Glutamine + N-Formyl-GAR => ADP + Phosphate + L-Glutamate + H+ + 5'-Phosphoribosylformylglycinamidine  (cytosol)

43. 2-(Formamido)-N1-(5-phosphoribosyl)acetamidine cyclo-ligase, EC 6.3.3.1
   ATP + 5'-Phosphoribosylformylglycinamidine <=> ADP + Phosphate + H+ + AIR  (cytosol)

44. P1,P4-Bis(5'-nucleosyl)-tetraphosphate nucleotidohydrolase, EC 3.6.1.17
   H2O + GppppG => GTP + GMP  (cytosol)

45. P1,P4-Bis(5'-nucleosyl)-tetraphosphate nucleotidohydrolase, EC 3.6.1.17
   H2O + XppppX => XMP + XTP  (cytosol)

46. XTP pyrophosphohydrolase, EC 3.6.1.19
   H2O + XTP => PPi + XMP  (cytosol)

47. 2'-Deoxyinosine-5'-triphosphate pyrophosphohydrolase, EC 3.6.1.19
   H2O + dITP => PPi + dIMP  (cytosol)

48. 2',3'-Cyclic AMP 3'-nucleotidohydrolase, EC 3.1.4.16
   H2O + 2',3'-Cyclic AMP => 3'-AMP  (cytosol)

49. 3'-Adenosine monophosphate phosphohydrolase, EC 3.1.3.6
   H2O + 3'-AMP => Phosphate + H+ + Adenosine  (cytosol)

50. 1-(5'-Phosphoribosyl)-5-amino-4-imidazolecarboxamide:pyrophosphate, EC 2.4.2.7
   PRPP + 5-Amino-4-imidazolecarboxyamide => PPi + AICAR  (cytosol)

51. 1-(5-Phosphoribosyl)-5-amino-4-carboxyimidazole:L-aspartate ligase, EC 6.3.2.6
   ATP + L-Aspartate + 5'-Phosphoribosyl-4-carboxy-5-aminoimidazole => ADP + Phosphate + 2 H+ + SAICAR  (cytosol)

52. 2',3'-Cyclic GMP 3'-nucleotidohydrolase, EC 3.1.4.16
   H2O + 2',3'-Cyclic GMP => Gp  (cytosol)

53. Guanosine 3'-phosphate phosphohydrolase, EC 3.1.3.6
   H2O + Gp => Phosphate + H+ + Guanosine  (cytosol)

54. 5-carboxyamino-1-(5-phospho-D-ribosyl)imidazole carboxymutase, EC 5.4.99.18
   5'-Phosphoribosyl-4-carboxy-5-aminoimidazole => H+ + 5-phosphoribosyl-5-carboxyaminoimidazole  (cytosol)

55. Ribonucleotide reductase: GTP, EC 1.17.4.2
   GTP + trdrd => H2O + dGTP + trdox  (cytosol)

56. 2'-Deoxyguanosine 5'-triphosphate pyrophosphohydrolase, EC 3.6.1.19
   H2O + dGTP => PPi + dGMP  (cytosol)

57. 2'-Deoxyguanosine 5'-monophosphate phosphohydrolase, EC 3.1.3.5, 3.1.3.5
   H2O + dGMP => Phosphate + H+ + Deoxyguanosine  (cytosol)

58. dGTP triphosphohydrolase, EC 3.1.5.1
   H+ + Deoxyguanosine + Triphosphate => H2O + dGTP  (cytosol)

59. ATP:(d)GMP phosphotransferase, EC 2.7.4.12, 2.7.4.8
   ATP + dGMP <=> ADP + dGDP  (cytosol)

60. dATP:pyruvate O2-phosphotransferase, EC 2.7.1.40
   Phosphoenolpyruvate + dGDP => Pyruvate + dGTP  (cytosol)